GCF_001423055 (apachecolab/GEM-Generation-Pipeline): Inositol phosphate metabolism
Organism: an organism or community that the file does not name
3 reactions and 2 genes.
The model file names no subsystems; reactions are grouped by the subsystem or pathway that their identifiers have in BiGG, VMH, KEGG or MetaCyc, so a group may be only a fragment of its pathway.

- D-Glucose 6-phosphate → 1D-myo-Inositol 1-phosphate in the cytosol. Myo Inositol 1 phosphate synthase (EC 5.5.1.4), encoded by WP_055793897.1.
- D-Glucose 6-phosphate ⇌ 1D-myo-Inositol 3-phosphate in the cytosol. 1D-myo-inositol-3-phosphate lyase (isomerizing) (EC 5.5.1.4), no gene assigned.
- H2O + 1D-myo-Inositol 3-phosphate → Myo-Inositol + Phosphate in the cytosol. 1D-myo-Inositol 3-phosphate phosphohydrolase (EC 3.1.3.25), encoded by WP_055790548.1.

Genes: WP_055793897.1, WP_055790548.1